Transport, Inner Membrane in Escherichia coli str. K-12 substr. MG1655
Subsystem of EX_glc__D_e10.0-EX_gthrd_e16.67Context_Model (extrevaro/e-merlin), a genome-scale metabolic model of Escherichia coli str. K-12 substr. MG1655. It holds 168 reactions and 126 genes.
The model file names no subsystems; reactions are grouped by the subsystem or pathway that their identifiers have in BiGG, VMH, KEGG or MetaCyc, so a group may be only a fragment of its pathway.

1. 2-Acyl-sn-glycero-3-phosphatidate (n-C12:0) transporter via facilitated diffusion (periplasm) (2AGPA120tipp)
   2-dodecanoyl-sn-glycerol 3-phosphate [periplasm] → 2-dodecanoyl-sn-glycerol 3-phosphate [cytosol]
   Genes: lplT

2. 2-Acyl-sn-glycero-3-phosphatidate (n-C14:0) transporter via facilitated diffusion (periplasm) (2AGPA140tipp)
   2-tetradecanoyl-sn-glycerol 3-phosphate [periplasm] → 2-tetradecanoyl-sn-glycerol 3-phosphate [cytosol]
   Genes: lplT

3. 2-Acyl-sn-glycero-3-phosphatidate (n-C14:1) transporter via facilitated diffusion (periplasm) (2AGPA141tipp)
   2-tetradec-7-enoyl-sn-glycerol 3-phosphate [periplasm] → 2-tetradec-7-enoyl-sn-glycerol 3-phosphate [cytosol]
   Genes: lplT

4. 2-Acyl-sn-glycero-3-phosphatidate (n-C16:0) transporter via facilitated diffusion (periplasm) (2AGPA160tipp)
   2-hexadecanoyl-sn-glycerol 3-phosphate [periplasm] → 2-hexadecanoyl-sn-glycerol 3-phosphate [cytosol]
   Genes: lplT

5. 2-Acyl-sn-glycero-3-phosphatidate (n-C16:1) transporter via facilitated diffusion (periplasm) (2AGPA161tipp)
   2-hexadec-9-enoyl-sn-glycerol 3-phosphate [periplasm] → 2-hexadec-9-enoyl-sn-glycerol 3-phosphate [cytosol]
   Genes: lplT

6. 2-Acyl-sn-glycero-3-phosphatidate (n-C18:0) transporter via facilitated diffusion (periplasm) (2AGPA180tipp)
   2-octadecanoyl-sn-glycerol 3-phosphate [periplasm] → 2-octadecanoyl-sn-glycerol 3-phosphate [cytosol]
   Genes: lplT

7. 2-Acyl-sn-glycero-3-phosphatidate (n-C18:1) transporter via facilitated diffusion (periplasm) (2AGPA181tipp)
   2-octadec-11-enoyl-sn-glycerol 3-phosphate [periplasm] → 2-octadec-11-enoyl-sn-glycerol 3-phosphate [cytosol]
   Genes: lplT

8. 2-Acyl-sn-glycero-3-phosphoethanolamine (n-C12:0) transporter via facilitated diffusion (periplasm) (2AGPE120tipp)
   2-Acyl-sn-glycero-3-phosphoethanolamine (n-C12:0) [periplasm] → 2-Acyl-sn-glycero-3-phosphoethanolamine (n-C12:0) [cytosol]
   Genes: lplT

9. 2-Acyl-sn-glycero-3-phosphoethanolamine (n-C14:0) transporter via facilitated diffusion (periplasm) (2AGPE140tipp)
   2-Acyl-sn-glycero-3-phosphoethanolamine (n-C14:0) [periplasm] → 2-Acyl-sn-glycero-3-phosphoethanolamine (n-C14:0) [cytosol]
   Genes: lplT

10. 2-Acyl-sn-glycero-3-phosphoethanolamine (n-C14:1) transporter via facilitated diffusion (periplasm) (2AGPE141tipp)
   2-Acyl-sn-glycero-3-phosphoethanolamine (n-C14:1) [periplasm] → 2-Acyl-sn-glycero-3-phosphoethanolamine (n-C14:1) [cytosol]
   Genes: lplT

11. 2-Acyl-sn-glycero-3-phosphoethanolamine (n-C16:0) transporter via facilitated diffusion (periplasm) (2AGPE160tipp)
   2-Acyl-sn-glycero-3-phosphoethanolamine (n-C16:0) [periplasm] → 2-Acyl-sn-glycero-3-phosphoethanolamine (n-C16:0) [cytosol]
   Genes: lplT

12. 2-Acyl-sn-glycero-3-phosphoethanolamine (n-C16:1) transporter via facilitated diffusion (periplasm) (2AGPE161tipp)
   2-Acyl-sn-glycero-3-phosphoethanolamine (n-C16:1) [periplasm] → 2-Acyl-sn-glycero-3-phosphoethanolamine (n-C16:1) [cytosol]
   Genes: lplT

13. 2-Acyl-sn-glycero-3-phosphoethanolamine (n-C18:0) transporter via facilitated diffusion (periplasm) (2AGPE180tipp)
   2-Acyl-sn-glycero-3-phosphoethanolamine (n-C18:0) [periplasm] → 2-Acyl-sn-glycero-3-phosphoethanolamine (n-C18:0) [cytosol]
   Genes: lplT

14. 2-Acyl-sn-glycero-3-phosphoethanolamine (n-C18:1) transporter via facilitated diffusion (periplasm) (2AGPE181tipp)
   2-Acyl-sn-glycero-3-phosphoethanolamine (n-C18:1) [periplasm] → 2-Acyl-sn-glycero-3-phosphoethanolamine (n-C18:1) [cytosol]
   Genes: lplT

15. 2-Acyl-sn-glycero-3-phosphoglycerol (n-C12:0) transporter via facilitated diffusion (periplasm) (2AGPG120tipp)
   2-Acyl-sn-glycero-3-phosphoglycerol (n-C12:0) [periplasm] → 2-Acyl-sn-glycero-3-phosphoglycerol (n-C12:0) [cytosol]
   Genes: lplT

16. 2-Acyl-sn-glycero-3-phosphoglycerol (n-C14:0) transporter via facilitated diffusion (periplasm) (2AGPG140tipp)
   2-Acyl-sn-glycero-3-phosphoglycerol (n-C14:0) [periplasm] → 2-Acyl-sn-glycero-3-phosphoglycerol (n-C14:0) [cytosol]
   Genes: lplT

17. 2-Acyl-sn-glycero-3-phosphoglycerol (n-C14:1) transporter via facilitated diffusion (periplasm) (2AGPG141tipp)
   2-Acyl-sn-glycero-3-phosphoglycerol (n-C14:1) [periplasm] → 2-Acyl-sn-glycero-3-phosphoglycerol (n-C14:1) [cytosol]
   Genes: lplT

18. 2-Acyl-sn-glycero-3-phosphoglycerol (n-C16:0) transporter via facilitated diffusion (periplasm) (2AGPG160tipp)
   2-Acyl-sn-glycero-3-phosphoglycerol (n-C16:0) [periplasm] → 2-Acyl-sn-glycero-3-phosphoglycerol (n-C16:0) [cytosol]
   Genes: lplT

19. 2-Acyl-sn-glycero-3-phosphoglycerol (n-C16:1) transporter via facilitated diffusion (periplasm) (2AGPG161tipp)
   2-Acyl-sn-glycero-3-phosphoglycerol (n-C16:1) [periplasm] → 2-Acyl-sn-glycero-3-phosphoglycerol (n-C16:1) [cytosol]
   Genes: lplT

20. 2-Acyl-sn-glycero-3-phosphoglycerol (n-C18:0) transporter via facilitated diffusion (periplasm) (2AGPG180tipp)
   2-Acyl-sn-glycero-3-phosphoglycerol (n-C18:0) [periplasm] → 2-Acyl-sn-glycero-3-phosphoglycerol (n-C18:0) [cytosol]
   Genes: lplT

21. 2-Acyl-sn-glycero-3-phosphoglycerol (n-C18:1) transporter via facilitated diffusion (periplasm) (2AGPG181tipp)
   2-Acyl-sn-glycero-3-phosphoglycerol (n-C18:1) [periplasm] → 2-Acyl-sn-glycero-3-phosphoglycerol (n-C18:1) [cytosol]
   Genes: lplT

22. 5-Methylthio-D-ribose transport via proton symport (periplasm) (5MTRtpp)
   5-Methylthio-D-ribose [cytosol] + H+ [cytosol] → 5-Methylthio-D-ribose [periplasm] + H+ [periplasm]

23. 4-aminobutyrate transport in via proton symport (periplasm) (ABUTt2pp)
   4-Aminobutanoate [periplasm] + H+ [periplasm] → 4-Aminobutanoate [cytosol] + H+ [cytosol]
   Genes: gabP

24. Acetoacetate transport via proton symport  (periplasm) (ACACt2pp)
   Acetoacetate [periplasm] + H+ [periplasm] ⇌ Acetoacetate [cytosol] + H+ [cytosol]
   Genes: atoE

25. N-acetylneuraminate proton symport (periplasm) (ACNAMt2pp)
   N-Acetylneuraminate [periplasm] + H+ [periplasm] → N-Acetylneuraminate [cytosol] + H+ [cytosol]
   Genes: nanT

26. O-Acetyl-L-serine export via facilitated transport (ACSERtpp)
   O-Acetyl-L-serine [cytosol] → O-Acetyl-L-serine [periplasm]
   Genes: eamA or eamB

27. Acetate reversible transport via proton symport (periplasm) (ACt2rpp)
   Acetate [periplasm] + H+ [periplasm] ⇌ Acetate [cytosol] + H+ [cytosol]

28. D-alanyl-D-alanine (DalaDala) transport via ABC system (periplasm) (ALAALAabcpp)
   D-Alanyl-D-alanine [periplasm] + ATP C10H12N5O13P3 [cytosol] + H2O [cytosol] → ADP C10H12N5O10P2 [cytosol] + D-Alanyl-D-alanine [cytosol] + H+ [cytosol] + Phosphate [cytosol]
   Genes: (ddpF and ddpD and ddpC and ddpB and ddpA) or (dppF and dppD and dppC and dppB and dppA)

29. Adenosine transport in via proton symport (periplasm) (ADNt2pp_copy2)
   Adenosine [periplasm] + H+ [periplasm] ⇌ Adenosine [cytosol] + H+ [cytosol]
   Genes: xapB

30. L-alanine transport in via sodium symport (periplasm) (ALAt4pp)
   L-Alanine [periplasm] + Sodium [periplasm] → L-Alanine [cytosol] + Sodium [cytosol]
   Genes: yaaJ

31. D-allose transport via ABC system (periplasm) (ALLabcpp)
   D-Allose [periplasm] + ATP C10H12N5O13P3 [cytosol] + H2O [cytosol] → ADP C10H12N5O10P2 [cytosol] + D-Allose [cytosol] + H+ [cytosol] + Phosphate [cytosol]
   Genes: alsC and alsA and alsB

32. L-asparate transport via proton symport (3 H) (periplasm) (ASPt2_3pp)
   L-Aspartate [periplasm] + 3 H+ [periplasm] → L-Aspartate [cytosol] + 3 H+ [cytosol]
   Genes: dcuB or dcuA

33. Cob(1)alamin transport via ABC system (periplasm) (CBL1abcpp), EC 3.6.3.33
   ATP C10H12N5O13P3 [cytosol] + Cob(I)alamin [periplasm] + H2O [cytosol] → ADP C10H12N5O10P2 [cytosol] + Cob(I)alamin [cytosol] + H+ [cytosol] + Phosphate [cytosol]
   Genes: btuF and btuD and btuC

34. Butanesulfonate transport via ABC system (periplasm) (BUTSO3abcpp)
   ATP C10H12N5O13P3 [cytosol] + Butanesulfonate [periplasm] + H2O [cytosol] → ADP C10H12N5O10P2 [cytosol] + Butanesulfonate [cytosol] + H+ [cytosol] + Phosphate [cytosol]
   Genes: (tauA and tauB and tauC) or (ssuB and ssuC and ssuA)

35. L-Cysteinylglycine (Cys-Gly) transport via ABC system (periplasm) (CGLYabcpp)
   ATP C10H12N5O13P3 [cytosol] + Cys Gly C5H10N2O3S [periplasm] + H2O [cytosol] → ADP C10H12N5O10P2 [cytosol] + Cys Gly C5H10N2O3S [cytosol] + H+ [cytosol] + Phosphate [cytosol]
   Genes: dppF and dppD and dppC and dppB and dppA

36. Choline transport via ABC system (periplasm) (CHLabcpp)
   ATP C10H12N5O13P3 [cytosol] + Choline C5H14NO [periplasm] + H2O [cytosol] → ADP C10H12N5O10P2 [cytosol] + Choline C5H14NO [cytosol] + H+ [cytosol] + Phosphate [cytosol]
   Genes: yehW and yehX and yehY and osmF

37. Choline transport via proton symport (periplasm) (CHLt2pp)
   Choline C5H14NO [periplasm] + H+ [periplasm] → Choline C5H14NO [cytosol] + H+ [cytosol]
   Genes: betT or yeaV

38. Butyrate transport via proton symport, reversible (periplasm) (BUTt2rpp)
   Butyrate (n-C4:0) [periplasm] + H+ [periplasm] ⇌ Butyrate (n-C4:0) [cytosol] + H+ [cytosol]
   Genes: atoE

39. Lysine/Cadaverine antiporter (periplasm) (CADVtpp)
   1,5-Diaminopentane [cytosol] + H+ [periplasm] + L-Lysine [periplasm] → 1,5-Diaminopentane [periplasm] + H+ [cytosol] + L-Lysine [cytosol]
   Genes: cadB

40. CO2 transporter via diffusion (periplasm) (CO2tpp)
   CO2 [periplasm] ⇌ CO2 [cytosol]
   Genes: none (spontaneous)

41. L-cysteine export via facilitated transport (CYStpp)
   L-Cysteine [cytosol] → L-Cysteine [periplasm]
   Genes: eamA or eamB

42. L-carnitine outward transport (H+ antiport) (CRNt2rpp)
   L-Carnitine [periplasm] + H+ [periplasm] ⇌ L-Carnitine [cytosol] + H+ [cytosol]
   Genes: proP

43. Carnitine/butyrobetaine antiporter (periplasm) (CRNt7pp)
   L-Carnitine [periplasm] + Gamma-butyrobetaine [cytosol] → L-Carnitine [cytosol] + Gamma-butyrobetaine [periplasm]
   Genes: caiT

44. Cytidine transport in via proton symport (periplasm) (CYTDt2pp_copy2)
   Cytidine [periplasm] + H+ [periplasm] ⇌ Cytidine [cytosol] + H+ [cytosol]
   Genes: xapB

45. D-lactate transport via proton symport (periplasm) (D_LACt2pp)
   H+ [periplasm] + D-Lactate [periplasm] ⇌ H+ [cytosol] + D-Lactate [cytosol]
   Genes: glcA or lldP

46. Cronobetaine outward transport (H+ antiport) (CTBTt2rpp)
   Crotonobetaine [periplasm] + H+ [periplasm] ⇌ Crotonobetaine [cytosol] + H+ [cytosol]
   Genes: proP

47. D-alanine transport in via proton symport (periplasm) (DALAt2pp)
   D-Alanine [periplasm] + H+ [periplasm] → D-Alanine [cytosol] + H+ [cytosol]
   Genes: cycA

48. Arginine/ornithine antiporter (periplasm) (ARGORNt7pp)
   L-Arginine [periplasm] + Ornithine [cytosol] ⇌ L-Arginine [cytosol] + Ornithine [periplasm]
   Genes: ydgI

49. Putrescine/ornithine antiporter (periplasm) (PTRCORNt7pp)
   Ornithine [cytosol] + Putrescine [periplasm] ⇌ Ornithine [periplasm] + Putrescine [cytosol]
   Genes: potE

50. Ethanesulfonate transport via ABC system (periplasm) (ETHSO3abcpp)
   ATP C10H12N5O13P3 [cytosol] + Ethanesulfonate [periplasm] + H2O [cytosol] → ADP C10H12N5O10P2 [cytosol] + Ethanesulfonate [cytosol] + H+ [cytosol] + Phosphate [cytosol]
   Genes: ssuB and ssuC and ssuA

51. Ethanol reversible transport via diffusion (periplasm) (ETOHtrpp)
   Ethanol [periplasm] ⇌ Ethanol [cytosol]
   Genes: none (spontaneous)

52. Fructose-6-phosphate transport via phosphate antiport (periplasm) (F6Pt6_2pp)
   D-Fructose 6-phosphate [periplasm] + 2 Phosphate [cytosol] → D-Fructose 6-phosphate [cytosol] + 2 Phosphate [periplasm]
   Genes: uhpT

53. Fructoselysine transport via proton symport (periplasm) (FRULYSt2pp)
   Fructoselysine [periplasm] + H+ [periplasm] → Fructoselysine [cytosol] + H+ [cytosol]
   Genes: frlA

54. Fumarate transport via proton symport (3 H) (periplasm) (FUMt2_3pp)
   Fumarate [periplasm] + 3 H+ [periplasm] → Fumarate [cytosol] + 3 H+ [cytosol]
   Genes: dcuC or dcuB or dcuA

55. Glucose-6-phosphate transport via phosphate antiport (periplasm) (G6Pt6_2pp)
   D-Glucose 6-phosphate [periplasm] + 2 Phosphate [cytosol] → D-Glucose 6-phosphate [cytosol] + 2 Phosphate [periplasm]
   Genes: uhpT

56. D-gluconate transport via proton symport, reversible (periplasm) (GLCNt2rpp)
   D-Gluconate [periplasm] + H+ [periplasm] ⇌ D-Gluconate [cytosol] + H+ [cytosol]
   Genes: gntT or idnT or gntP or gntU

57. L-galactonate transport via proton symport (periplasm) (GALCTNLt2pp)
   L-Galactonate [periplasm] + H+ [periplasm] → L-Galactonate [cytosol] + H+ [cytosol]
   Genes: lgoT

58. D-galactarte transport via proton symport, reversible (periplasm) (GALCTt2rpp)
   D-Galactarate [periplasm] + H+ [periplasm] ⇌ D-Galactarate [cytosol] + H+ [cytosol]
   Genes: gudP or garP

59. D-glucarate transport via proton symport, reversible (periplasm) (GLCRt2rpp)
   D-Glucarate [periplasm] + H+ [periplasm] ⇌ D-Glucarate [cytosol] + H+ [cytosol]
   Genes: gudP or garP

60. D-glucuronate transport via proton symport, reversible (periplasm) (GLCURt2rpp)
   D-Glucuronate [periplasm] + H+ [periplasm] ⇌ D-Glucuronate [cytosol] + H+ [cytosol]
   Genes: exuT or kdgT

61. D-galacturonate transport via proton symport, reversible (periplasm) (GALURt2rpp)
   D-Galacturonate [periplasm] + H+ [periplasm] ⇌ D-Galacturonate [cytosol] + H+ [cytosol]
   Genes: exuT

62. D-glucose transport via PEP:Pyr PTS (periplasm) (GLCptspp)
   D-Glucose [periplasm] + Phosphoenolpyruvate [cytosol] → D-Glucose 6-phosphate [cytosol] + Pyruvate [cytosol]
   Genes: (ptsG and ptsH and ptsI and crr) or (malX and ptsH and ptsI and crr) or (manX and manY and manZ and ptsH and ptsI)

63. D-glucose transport in via proton symport (periplasm) (GLCt2pp)
   D-Glucose [periplasm] + H+ [periplasm] → D-Glucose [cytosol] + H+ [cytosol]
   Genes: galP

64. D-galactose transport in via proton symport (periplasm) (GALt2pp)
   D-Galactose [periplasm] + H+ [periplasm] → D-Galactose [cytosol] + H+ [cytosol]
   Genes: galP

65. D-Glucosamine 6-phosphate transport via phosphate antiport (periplasm) (GAM6Pt6_2pp)
   D-Glucosamine 6-phosphate [periplasm] + 2 Phosphate [cytosol] → D-Glucosamine 6-phosphate [cytosol] + 2 Phosphate [periplasm]
   Genes: uhpT

66. L-glutamate transport via proton symport, reversible (periplasm) (GLUt2rpp)
   L-Glutamate [periplasm] + H+ [periplasm] ⇌ L-Glutamate [cytosol] + H+ [cytosol]
   Genes: gltP

67. Na+/glutamate symport (periplasm) (GLUt4pp)
   L-Glutamate [periplasm] + Sodium [periplasm] → L-Glutamate [cytosol] + Sodium [cytosol]
   Genes: gltS

68. Glyceraldehyde facilitated diffusion (periplasm) (GLYALDtpp)
   D-Glyceraldehyde [periplasm] ⇌ D-Glyceraldehyde [cytosol]
   Genes: glpF

69. Glycine betaine transport via ABC system (periplasm) (GLYBabcpp)
   ATP C10H12N5O13P3 [cytosol] + Glycine betaine [periplasm] + H2O [cytosol] → ADP C10H12N5O10P2 [cytosol] + Glycine betaine [cytosol] + H+ [cytosol] + Phosphate [cytosol]
   Genes: yehW and yehX and yehY and osmF

70. Glycine betaine transport via proton symport (periplasm) (GLYBt2pp)
   Glycine betaine [periplasm] + H+ [periplasm] → Glycine betaine [cytosol] + H+ [cytosol]
   Genes: yeaV or proP

71. Glycerol-3-phosphate : phosphate antiporter (periplasm) (GLYC3Pt6pp)
   Glycerol 3-phosphate [periplasm] + Phosphate [cytosol] → Glycerol 3-phosphate [cytosol] + Phosphate [periplasm]
   Genes: glpT

72. D-glycerate transport via proton symport, reversible (periplasm) (GLYCAt2rpp)
   (R)-Glycerate [periplasm] + H+ [periplasm] ⇌ (R)-Glycerate [cytosol] + H+ [cytosol]
   Genes: gudP or garP

73. H2O transport via diffusion (periplasm) (H2Otpp)
   H2O [periplasm] ⇌ H2O [cytosol]
   Genes: aqpZ (can also be spontaneous)

74. Glycolate transport via proton symport, reversible (periplasm) (GLYCLTt2rpp)
   Glycolate C2H3O3 [periplasm] + H+ [periplasm] ⇌ Glycolate C2H3O3 [cytosol] + H+ [cytosol]
   Genes: glcA or lldP

75. Glycerol transport via channel (periplasm) (GLYCtpp)
   Glycerol [cytosol] ⇌ Glycerol [periplasm]
   Genes: glpF (can also be spontaneous)

76. H2s transport (periplasm) (H2St1pp)
   Hydrogen sulfide [cytosol] → Hydrogen sulfide [periplasm]
   Genes: none (spontaneous)

77. Glycine transport in via proton symport (periplasm) (GLYt2pp_copy1)
   Glycine [periplasm] + H+ [periplasm] → Glycine [cytosol] + H+ [cytosol]
   Genes: yeaV or cycA

78. Glycine transport in via proton symport (periplasm) (GLYt2pp_copy2)
   Glycine [periplasm] + H+ [periplasm] ⇌ Glycine [cytosol] + H+ [cytosol]

79. 3-hydroxycinnamic acid transport via proton symport, reversible (periplasm) (HCINNMt2rpp)
   3-hydroxycinnamic acid [periplasm] + H+ [periplasm] ⇌ 3-hydroxycinnamic acid [cytosol] + H+ [cytosol]
   Genes: mhpT

80. Glycine transport in via sodium symport (periplasm) (GLYt4pp)
   Glycine [periplasm] + Sodium [periplasm] → Glycine [cytosol] + Sodium [cytosol]
   Genes: yaaJ

81. Hexanoate transport via proton symport, reversible (periplasm) (HEXt2rpp)
   H+ [periplasm] + Hexanoate (n-C6:0) [periplasm] ⇌ H+ [cytosol] + Hexanoate (n-C6:0) [cytosol]
   Genes: atoE

82. Enterochelin transport (secretion) (FEENTERtpp)
   Enterochelin [cytosol] + H+ [periplasm] → Enterochelin [periplasm] + H+ [cytosol]
   Genes: entS

83. 3-(3-hydroxyphenyl)propionate transport via proton symport, reversible (periplasm) (HPPPNt2rpp)
   3-(3-hydroxy-phenyl)propionate [periplasm] + H+ [periplasm] ⇌ 3-(3-hydroxy-phenyl)propionate [cytosol] + H+ [cytosol]
   Genes: mhpT

84. Reduced glutathione via ABC system (periplasm) (GTHRDabcpp)
   ATP C10H12N5O13P3 [cytosol] + Reduced glutathione [periplasm] + H2O [cytosol] → ADP C10H12N5O10P2 [cytosol] + Reduced glutathione [cytosol] + H+ [cytosol] + Phosphate [cytosol]
   Genes: gsiA and gsiB and gsiC and gsiD

85. Isethionate transport via ABC system (periplasm) (ISETACabcpp)
   ATP C10H12N5O13P3 [cytosol] + H2O [cytosol] + Isethionic acid [periplasm] → ADP C10H12N5O10P2 [cytosol] + H+ [cytosol] + Isethionic acid [cytosol] + Phosphate [cytosol]
   Genes: (tauA and tauB and tauC) or (ssuB and ssuC and ssuA)

86. KDO(2)-lipid IV A transport via ABC system (periplasm) (K2L4Aabcpp)
   ATP C10H12N5O13P3 [cytosol] + H2O [cytosol] + KDO(2)-lipid IV(A) [cytosol] → ADP C10H12N5O10P2 [cytosol] + H+ [cytosol] + KDO(2)-lipid IV(A) [periplasm] + Phosphate [cytosol]
   Genes: msbA

87. L-lactate reversible transport via proton symport (periplasm) (L_LACt2rpp)
   H+ [periplasm] + L-Lactate [periplasm] ⇌ H+ [cytosol] + L-Lactate [cytosol]
   Genes: glcA or lldP

88. L-alanyl-D-glutamate transport in via proton symport (periplasm) (LALADGLUtpp)
   L-alanine-D-glutamate [periplasm] + H+ [periplasm] → L-alanine-D-glutamate [cytosol] + H+ [cytosol]
   Genes: dtpD or dtpA or dtpB or dtpC

89. L-alanyl-L-glutamate transport in via proton symport (periplasm) (LALALGLUtpp)
   L-alanine-L-glutamate [periplasm] + H+ [periplasm] → L-alanine-L-glutamate [cytosol] + H+ [cytosol]
   Genes: dtpD or dtpA or dtpB or dtpC

90. L-isoleucine reversible transport via proton symport (periplasm) (ILEt2rpp)
   H+ [periplasm] + L-Isoleucine [periplasm] ⇌ H+ [cytosol] + L-Isoleucine [cytosol]
   Genes: brnQ

91. Indole transport via proton symport, reversible (periplasm) (INDOLEt2rpp)
   H+ [periplasm] + Indole [periplasm] ⇌ H+ [cytosol] + Indole [cytosol]
   Genes: mtr

92. Na+/myo-inositol symporter (periplasm) (INOSTt4pp)
   Myo-Inositol [periplasm] + Sodium [periplasm] → Myo-Inositol [cytosol] + Sodium [cytosol]
   Genes: yidK

93. Inosine transport in via proton symport (periplasm) (INSt2pp_copy2)
   H+ [periplasm] + Inosine [periplasm] ⇌ H+ [cytosol] + Inosine [cytosol]
   Genes: xapB

94. L-leucine reversible transport via proton symport (periplasm) (LEUt2rpp)
   H+ [periplasm] + L-Leucine [periplasm] ⇌ H+ [cytosol] + L-Leucine [cytosol]
   Genes: brnQ

95. L-Lyxose transport via proton symport (periplasm) (LYXt2pp)
   H+ [periplasm] + L-Lyxose [periplasm] → H+ [cytosol] + L-Lyxose [cytosol]
   Genes: rhaT

96. Melibiose transport in via antiport (periplasm) (MELIBt3ipp)
   H+ [periplasm] + Melibiose C12H22O11 [cytosol] → H+ [cytosol] + Melibiose C12H22O11 [periplasm]
   Genes: ydeA

97. Methanol reversible transport via diffusion (periplasm) (MEOHtrpp)
   Methanol [periplasm] ⇌ Methanol [cytosol]
   Genes: none (spontaneous)

98. D-methionine transport via ABC system (periplasm) (METDabcpp)
   ATP C10H12N5O13P3 [cytosol] + H2O [cytosol] + D-Methionine [periplasm] → ADP C10H12N5O10P2 [cytosol] + H+ [cytosol] + D-Methionine [cytosol] + Phosphate [cytosol]
   Genes: metQ and metI and metN

99. Malate transport via proton symport (3 H) (periplasm) (MALt2_3pp)
   3 H+ [periplasm] + L-Malate [periplasm] → 3 H+ [cytosol] + L-Malate [cytosol]
   Genes: dcuB or dcuA

100. Mannose-6-phosphate transport via phosphate antiport (periplasm) (MAN6Pt6_2pp)
   D-Mannose 6-phosphate [periplasm] + 2 Phosphate [cytosol] → D-Mannose 6-phosphate [cytosol] + 2 Phosphate [periplasm]
   Genes: uhpT

101. L-methionine transport via ABC system (periplasm) (METabcpp)
   ATP C10H12N5O13P3 [cytosol] + H2O [cytosol] + L-Methionine [periplasm] → ADP C10H12N5O10P2 [cytosol] + H+ [cytosol] + L-Methionine [cytosol] + Phosphate [cytosol]
   Genes: metQ and metI and metN

102. S-methylmethionine permease (periplasm) (MMETt2pp)
   H+ [periplasm] + S-Methyl-L-methionine [periplasm] → H+ [cytosol] + S-Methyl-L-methionine [cytosol]
   Genes: mmuP

103. Manganese (Mn+2) transport in via proton symport (periplasm) (MNt2pp)
   H+ [periplasm] + Manganese [periplasm] → H+ [cytosol] + Manganese [cytosol]
   Genes: mntH

104. Methanesulfonate transport via ABC system (periplasm) (MSO3abcpp)
   ATP C10H12N5O13P3 [cytosol] + H2O [cytosol] + Methanesulfonate [periplasm] → ADP C10H12N5O10P2 [cytosol] + H+ [cytosol] + Methanesulfonate [cytosol] + Phosphate [cytosol]
   Genes: ssuB and ssuC and ssuA

105. NMN permease (periplasm) (NMNPtpp)
   NMN C11H14N2O8P [periplasm] → NMN C11H14N2O8P [cytosol]
   Genes: pnuC

106. Phosphatidate transport via ABC system (n-C12:0, periplasm) (PA120abcpp)
   ATP C10H12N5O13P3 [cytosol] + H2O [cytosol] + 1,2-didodecanoyl-sn-glycerol 3-phosphate [cytosol] → ADP C10H12N5O10P2 [cytosol] + H+ [cytosol] + 1,2-didodecanoyl-sn-glycerol 3-phosphate [periplasm] + Phosphate [cytosol]
   Genes: msbA

107. Phosphatidate transport via ABC system (n-C14:0, periplasm) (PA140abcpp)
   ATP C10H12N5O13P3 [cytosol] + H2O [cytosol] + 1,2-ditetradecanoyl-sn-glycerol 3-phosphate [cytosol] → ADP C10H12N5O10P2 [cytosol] + H+ [cytosol] + 1,2-ditetradecanoyl-sn-glycerol 3-phosphate [periplasm] + Phosphate [cytosol]
   Genes: msbA

108. Phosphatidate transport via ABC system (n-C14:1, periplasm) (PA141abcpp)
   ATP C10H12N5O13P3 [cytosol] + H2O [cytosol] + 1,2-ditetradec-7-enoyl-sn-glycerol 3-phosphate [cytosol] → ADP C10H12N5O10P2 [cytosol] + H+ [cytosol] + 1,2-ditetradec-7-enoyl-sn-glycerol 3-phosphate [periplasm] + Phosphate [cytosol]
   Genes: msbA

109. Phosphatidate transport via ABC system (n-C16:0, periplasm) (PA160abcpp)
   ATP C10H12N5O13P3 [cytosol] + H2O [cytosol] + 1,2-dihexadecanoyl-sn-glycerol 3-phosphate [cytosol] → ADP C10H12N5O10P2 [cytosol] + H+ [cytosol] + 1,2-dihexadecanoyl-sn-glycerol 3-phosphate [periplasm] + Phosphate [cytosol]
   Genes: msbA

110. Phosphatidate transport via ABC system (n-C16:1, periplasm) (PA161abcpp)
   ATP C10H12N5O13P3 [cytosol] + H2O [cytosol] + 1,2-dihexadec-9-enoyl-sn-glycerol 3-phosphate [cytosol] → ADP C10H12N5O10P2 [cytosol] + H+ [cytosol] + 1,2-dihexadec-9-enoyl-sn-glycerol 3-phosphate [periplasm] + Phosphate [cytosol]
   Genes: msbA

111. Phosphatidate transport via ABC system (n-C18:0, periplasm) (PA180abcpp)
   ATP C10H12N5O13P3 [cytosol] + H2O [cytosol] + 1,2-dioctadecanoyl-sn-glycerol 3-phosphate [cytosol] → ADP C10H12N5O10P2 [cytosol] + H+ [cytosol] + 1,2-dioctadecanoyl-sn-glycerol 3-phosphate [periplasm] + Phosphate [cytosol]
   Genes: msbA

112. Phosphatidate transport via ABC system (n-C18:1, periplasm) (PA181abcpp)
   ATP C10H12N5O13P3 [cytosol] + H2O [cytosol] + 1,2-dioctadec-11-enoyl-sn-glycerol 3-phosphate [cytosol] → ADP C10H12N5O10P2 [cytosol] + H+ [cytosol] + 1,2-dioctadec-11-enoyl-sn-glycerol 3-phosphate [periplasm] + Phosphate [cytosol]
   Genes: msbA

113. Phosphatidylethanolamine transport via ABC system (n-C12:0, periplasm) (PE120abcpp)
   ATP C10H12N5O13P3 [cytosol] + H2O [cytosol] + Phosphatidylethanolamine (didodecanoyl, n-C12:0) [cytosol] → ADP C10H12N5O10P2 [cytosol] + H+ [cytosol] + Phosphatidylethanolamine (didodecanoyl, n-C12:0) [periplasm] + Phosphate [cytosol]
   Genes: msbA

114. Phosphatidylethanolamine transport via ABC system (n-C14:0, periplasm) (PE140abcpp)
   ATP C10H12N5O13P3 [cytosol] + H2O [cytosol] + Phosphatidylethanolamine (ditetradecanoyl, n-C14:0) [cytosol] → ADP C10H12N5O10P2 [cytosol] + H+ [cytosol] + Phosphatidylethanolamine (ditetradecanoyl, n-C14:0) [periplasm] + Phosphate [cytosol]
   Genes: msbA

115. Phosphatidylethanolamine transport via ABC system (n-C14:1, periplasm) (PE141abcpp)
   ATP C10H12N5O13P3 [cytosol] + H2O [cytosol] + Phosphatidylethanolamine (ditetradec-7-enoyl, n-C14:1) [cytosol] → ADP C10H12N5O10P2 [cytosol] + H+ [cytosol] + Phosphatidylethanolamine (ditetradec-7-enoyl, n-C14:1) [periplasm] + Phosphate [cytosol]
   Genes: msbA

116. Phosphatidylglycerol transport via ABC system (n-C12:0, periplasm) (PG120abcpp)
   ATP C10H12N5O13P3 [cytosol] + H2O [cytosol] + Phosphatidylglycerol (didodecanoyl, n-C12:0) [cytosol] → ADP C10H12N5O10P2 [cytosol] + H+ [cytosol] + Phosphatidylglycerol (didodecanoyl, n-C12:0) [periplasm] + Phosphate [cytosol]
   Genes: msbA

117. Phosphatidylglycerol transport via ABC system (n-C14:0, periplasm) (PG140abcpp)
   ATP C10H12N5O13P3 [cytosol] + H2O [cytosol] + Phosphatidylglycerol (ditetradecanoyl, n-C14:0) [cytosol] → ADP C10H12N5O10P2 [cytosol] + H+ [cytosol] + Phosphatidylglycerol (ditetradecanoyl, n-C14:0) [periplasm] + Phosphate [cytosol]
   Genes: msbA

118. Phosphatidylglycerol transport via ABC system (n-C14:1, periplasm) (PG141abcpp)
   ATP C10H12N5O13P3 [cytosol] + H2O [cytosol] + Phosphatidylglycerol (ditetradec-7-enoyl, n-C14:1) [cytosol] → ADP C10H12N5O10P2 [cytosol] + H+ [cytosol] + Phosphatidylglycerol (ditetradec-7-enoyl, n-C14:1) [periplasm] + Phosphate [cytosol]
   Genes: msbA

119. Phosphatidylglycerol transport via ABC system (n-C16:0, periplasm) (PG160abcpp)
   ATP C10H12N5O13P3 [cytosol] + H2O [cytosol] + Phosphatidylglycerol (dihexadecanoyl, n-C16:0) [cytosol] → ADP C10H12N5O10P2 [cytosol] + H+ [cytosol] + Phosphatidylglycerol (dihexadecanoyl, n-C16:0) [periplasm] + Phosphate [cytosol]
   Genes: msbA

120. Phosphatidylglycerol transport via ABC system (n-C16:1, periplasm) (PG161abcpp)
   ATP C10H12N5O13P3 [cytosol] + H2O [cytosol] + Phosphatidylglycerol (dihexadec-9-enoyl, n-C16:1) [cytosol] → ADP C10H12N5O10P2 [cytosol] + H+ [cytosol] + Phosphatidylglycerol (dihexadec-9-enoyl, n-C16:1) [periplasm] + Phosphate [cytosol]
   Genes: msbA

121. Phosphatidylethanolamine transport via ABC system (n-C16:0, periplasm) (PE160abcpp)
   ATP C10H12N5O13P3 [cytosol] + H2O [cytosol] + Phosphatidylethanolamine (dihexadecanoyl, n-C16:0) [cytosol] → ADP C10H12N5O10P2 [cytosol] + H+ [cytosol] + Phosphatidylethanolamine (dihexadecanoyl, n-C16:0) [periplasm] + Phosphate [cytosol]
   Genes: msbA

122. Phosphatidylethanolamine transport via ABC system (n-C16:1, periplasm) (PE161abcpp)
   ATP C10H12N5O13P3 [cytosol] + H2O [cytosol] + Phosphatidylethanolamine (dihexadec-9enoyl, n-C16:1) [cytosol] → ADP C10H12N5O10P2 [cytosol] + H+ [cytosol] + Phosphatidylethanolamine (dihexadec-9enoyl, n-C16:1) [periplasm] + Phosphate [cytosol]
   Genes: msbA

123. Phosphatidylglycerol transport via ABC system (n-C18:0, periplasm) (PG180abcpp)
   ATP C10H12N5O13P3 [cytosol] + H2O [cytosol] + Phosphatidylglycerol (dioctadecanoyl, n-C18:0) [cytosol] → ADP C10H12N5O10P2 [cytosol] + H+ [cytosol] + Phosphatidylglycerol (dioctadecanoyl, n-C18:0) [periplasm] + Phosphate [cytosol]
   Genes: msbA

124. Phosphatidylglycerol transport via ABC system (n-C18:1, periplasm) (PG181abcpp)
   ATP C10H12N5O13P3 [cytosol] + H2O [cytosol] + Phosphatidylglycerol (dioctadec-11-enoyl, n-C18:1) [cytosol] → ADP C10H12N5O10P2 [cytosol] + H+ [cytosol] + Phosphatidylglycerol (dioctadec-11-enoyl, n-C18:1) [periplasm] + Phosphate [cytosol]
   Genes: msbA

125. Phosphatidylethanolamine transport via ABC system (n-C18:0, periplasm) (PE180abcpp)
   ATP C10H12N5O13P3 [cytosol] + H2O [cytosol] + Phosphatidylethanolamine (dioctadecanoyl, n-C18:0) [cytosol] → ADP C10H12N5O10P2 [cytosol] + H+ [cytosol] + Phosphatidylethanolamine (dioctadecanoyl, n-C18:0) [periplasm] + Phosphate [cytosol]
   Genes: msbA

126. Phosphatidylethanolamine transport via ABC system (n-C18:1, periplasm) (PE181abcpp)
   ATP C10H12N5O13P3 [cytosol] + H2O [cytosol] + Phosphatidylethanolamine (dioctadec-11-enoyl, n-C18:1) [cytosol] → ADP C10H12N5O10P2 [cytosol] + H+ [cytosol] + Phosphatidylethanolamine (dioctadec-11-enoyl, n-C18:1) [periplasm] + Phosphate [cytosol]
   Genes: msbA

127. Phosphatidylglycerophosphate transport via ABC system (n-C12:0, periplasm) (PGP120abcpp)
   ATP C10H12N5O13P3 [cytosol] + H2O [cytosol] + Phosphatidylglycerophosphate (didodecanoyl, n-C12:0) [cytosol] → ADP C10H12N5O10P2 [cytosol] + H+ [cytosol] + Phosphatidylglycerophosphate (didodecanoyl, n-C12:0) [periplasm] + Phosphate [cytosol]
   Genes: msbA

128. Phosphatidylglycerophosphate transport via ABC system (n-C14:0, periplasm) (PGP140abcpp)
   ATP C10H12N5O13P3 [cytosol] + H2O [cytosol] + Phosphatidylglycerophosphate (ditetradecanoyl, n-C14:0) [cytosol] → ADP C10H12N5O10P2 [cytosol] + H+ [cytosol] + Phosphatidylglycerophosphate (ditetradecanoyl, n-C14:0) [periplasm] + Phosphate [cytosol]
   Genes: msbA

129. Phosphatidylglycerophosphate transport via ABC system (n-C14:1, periplasm) (PGP141abcpp)
   ATP C10H12N5O13P3 [cytosol] + H2O [cytosol] + Phosphatidylglycerophosphate (ditetradec-7-enoyl, n-C14:1) [cytosol] → ADP C10H12N5O10P2 [cytosol] + H+ [cytosol] + Phosphatidylglycerophosphate (ditetradec-7-enoyl, n-C14:1) [periplasm] + Phosphate [cytosol]
   Genes: msbA

130. Phosphatidylglycerophosphate transport via ABC system (n-C16:0, periplasm) (PGP160abcpp)
   ATP C10H12N5O13P3 [cytosol] + H2O [cytosol] + Phosphatidylglycerophosphate (dihexadecanoyl, n-C16:0) [cytosol] → ADP C10H12N5O10P2 [cytosol] + H+ [cytosol] + Phosphatidylglycerophosphate (dihexadecanoyl, n-C16:0) [periplasm] + Phosphate [cytosol]
   Genes: msbA

131. Phosphatidylglycerophosphate transport via ABC system (n-C16:1, periplasm) (PGP161abcpp)
   ATP C10H12N5O13P3 [cytosol] + H2O [cytosol] + Phosphatidylglycerophosphate (dihexadec-9-enoyl, n-C16:1) [cytosol] → ADP C10H12N5O10P2 [cytosol] + H+ [cytosol] + Phosphatidylglycerophosphate (dihexadec-9-enoyl, n-C16:1) [periplasm] + Phosphate [cytosol]
   Genes: msbA

132. Phosphatidylglycerophosphate transport via ABC system (n-C18:0, periplasm) (PGP180abcpp)
   ATP C10H12N5O13P3 [cytosol] + H2O [cytosol] + Phosphatidylglycerophosphate (dioctadecanoyl, n-C18:0) [cytosol] → ADP C10H12N5O10P2 [cytosol] + H+ [cytosol] + Phosphatidylglycerophosphate (dioctadecanoyl, n-C18:0) [periplasm] + Phosphate [cytosol]
   Genes: msbA

133. Phosphatidylglycerophosphate transport via ABC system (n-C18:1, periplasm) (PGP181abcpp)
   ATP C10H12N5O13P3 [cytosol] + H2O [cytosol] + Phosphatidylglycerophosphate (dioctadec-11-enoyl, n-C18:1) [cytosol] → ADP C10H12N5O10P2 [cytosol] + H+ [cytosol] + Phosphatidylglycerophosphate (dioctadec-11-enoyl, n-C18:1) [periplasm] + Phosphate [cytosol]
   Genes: msbA

134. L-proline reversible transport via proton symport (periplasm) (PROt2rpp)
   H+ [periplasm] + L-Proline [periplasm] ⇌ H+ [cytosol] + L-Proline [cytosol]
   Genes: proP

135. Psicoselysine transport via proton symport (periplasm) (PSCLYSt2pp)
   H+ [periplasm] + Psicoselysine [periplasm] → H+ [cytosol] + Psicoselysine [cytosol]
   Genes: frlA

136. Putrescine transport in via proton symport (PTRCt2pp)
   H+ [periplasm] + Putrescine [periplasm] → H+ [cytosol] + Putrescine [cytosol]
   Genes: potE or puuP

137. Sulfoacetate transport via ABC system (periplasm) (SULFACabcpp)
   ATP C10H12N5O13P3 [cytosol] + H2O [cytosol] + Sulfoacetate [periplasm] → ADP C10H12N5O10P2 [cytosol] + H+ [cytosol] + Phosphate [cytosol] + Sulfoacetate [cytosol]
   Genes: ssuB and ssuC and ssuA

138. D-tartrate transport via proton symport (3 H) (periplasm) (TARTt2_3pp)
   3 H+ [periplasm] + D-tartrate [periplasm] → 3 H+ [cytosol] + D-tartrate [cytosol]
   Genes: dcuB

139. Taurine transport via ABC system (periplasm) (TAURabcpp), EC 3.6.3.36
   ATP C10H12N5O13P3 [cytosol] + H2O [cytosol] + Taurine C2H7NO3S [periplasm] → ADP C10H12N5O10P2 [cytosol] + H+ [cytosol] + Phosphate [cytosol] + Taurine C2H7NO3S [cytosol]
   Genes: tauA and tauB and tauC

140. Thymidine transport in via proton symport (periplasm) (THMDt2pp_copy2)
   H+ [periplasm] + Thymidine C10H14N2O5 [periplasm] ⇌ H+ [cytosol] + Thymidine C10H14N2O5 [cytosol]
   Genes: xapB

141. L-tryptophan reversible transport via proton symport (periplasm) (TRPt2rpp)
   H+ [periplasm] + L-Tryptophan [periplasm] ⇌ H+ [cytosol] + L-Tryptophan [cytosol]
   Genes: aroP or yddG or mtr or tnaB

142. Uridine transport in via proton symport (periplasm) (URIt2pp_copy2)
   H+ [periplasm] + Uridine [periplasm] ⇌ H+ [cytosol] + Uridine [cytosol]
   Genes: xapB

143. L-valine reversible transport via proton symport (periplasm) (VALt2rpp)
   H+ [periplasm] + L-Valine [periplasm] ⇌ H+ [cytosol] + L-Valine [cytosol]
   Genes: brnQ or (ygaZ and ygaH)

144. Xanthine transport in via proton symport (periplasm) (XANt2pp)
   H+ [periplasm] + Xanthine [periplasm] → H+ [cytosol] + Xanthine [cytosol]
   Genes: xanQ or xanP

145. Xanthosine transport via proton symport (periplasm) (XTSNt2rpp)
   H+ [periplasm] + Xanthosine [periplasm] ⇌ H+ [cytosol] + Xanthosine [cytosol]
   Genes: xapB

146. D-ribose transport via ABC system (periplasm) (RIBabcpp), EC 3.6.3.17
   ATP C10H12N5O13P3 [cytosol] + H2O [cytosol] + D-Ribose [periplasm] → ADP C10H12N5O10P2 [cytosol] + H+ [cytosol] + Phosphate [cytosol] + D-Ribose [cytosol]
   Genes: (alsC and alsA and alsB) or (rbsD and rbsA and rbsC and rbsB) or (ytfQ and ytfT and yjfF and ytfR)

147. L-xylulose transport in via proton symport (periplasm) (XYLUt2pp)
   H+ [periplasm] + L-Xylulose [periplasm] → H+ [cytosol] + L-Xylulose [cytosol]
   Genes: yiaM and yiaN and yiaO

148. D-xylose transport in via proton symport (periplasm) (XYLt2pp)
   H+ [periplasm] + D-Xylose [periplasm] → H+ [cytosol] + D-Xylose [cytosol]
   Genes: xylE

149. L-rhamnose transport via proton symport (periplasm) (RMNtpp)
   H+ [periplasm] + L-Rhamnose [periplasm] → H+ [cytosol] + L-Rhamnose [cytosol]
   Genes: rhaT

150. Uracil transport in via proton symport (periplasm) (URAt2pp_copy2)
   H+ [periplasm] + Uracil [periplasm] ⇌ H+ [cytosol] + Uracil [cytosol]
   Genes: rutG

151. Urea transport via facilitate diffusion (periplasm) (UREAtpp)
   Urea CH4N2O [periplasm] ⇌ Urea CH4N2O [cytosol]
   Genes: glpF

152. Citrate transport via succinate antiport (periplasm) (CITt7pp)
   Citrate [periplasm] + Succinate [cytosol] → Citrate [cytosol] + Succinate [periplasm]
   Genes: citT

153. Succintate transport via proton symport (3 H) (periplasm) (SUCCt2_3pp)
   3 H+ [periplasm] + Succinate [periplasm] → 3 H+ [cytosol] + Succinate [cytosol]
   Genes: dcuB or dcuA

154. Succinate:aspartate antiporter (periplasm) (SUCASPtpp)
   L-Aspartate [periplasm] + Succinate [cytosol] → L-Aspartate [cytosol] + Succinate [periplasm]
   Genes: dcuC or dcuB or dcuA Closed in the default model.

155. Tartrate/succinate antiporter (periplasm) (TARTRt7pp)
   Succinate [cytosol] + L-tartrate [periplasm] ⇌ Succinate [periplasm] + L-tartrate [cytosol]
   Genes: ttdT

156. Succinate transport out via proton antiport (periplasm) (SUCCt3pp)
   H+ [periplasm] + Succinate [cytosol] → H+ [cytosol] + Succinate [periplasm]

157. Succinate:fumarate antiporter (periplasm) (SUCFUMtpp)
   Fumarate [periplasm] + Succinate [cytosol] → Fumarate [cytosol] + Succinate [periplasm]
   Genes: dcuC or dcuB or dcuA Closed in the default model.

158. Succinate:malate antiporter (periplasm) (SUCMALtpp)
   L-Malate [periplasm] + Succinate [cytosol] → L-Malate [cytosol] + Succinate [periplasm]
   Genes: dcuC or dcuB or dcuA Closed in the default model.

159. Succinate:D-tartrate antiporter (periplasm) (SUCTARTtpp)
   Succinate [cytosol] + D-tartrate [periplasm] → Succinate [periplasm] + D-tartrate [cytosol]
   Genes: dcuB Closed in the default model.

160. D-carnitine outward transport (H+ antiport) (CRNDt2rpp)
   D-Carnitine [periplasm] + H+ [periplasm] ⇌ D-Carnitine [cytosol] + H+ [cytosol]
   Genes: proP

161. L-carnitine/D-carnitine antiporter (periplasm) (CRNt8pp)
   D-Carnitine [cytosol] + L-Carnitine [periplasm] → D-Carnitine [periplasm] + L-Carnitine [cytosol]
   Genes: caiT

162. L-arabinose transport via ABC system (periplasm) (ARBabcpp), EC 3.6.3.17
   L-Arabinose [periplasm] + ATP C10H12N5O13P3 [cytosol] + H2O [cytosol] → ADP C10H12N5O10P2 [cytosol] + L-Arabinose [cytosol] + H+ [cytosol] + Phosphate [cytosol]
   Genes: araG and araF and araH

163. L-arabinose transport via proton symport (periplasm) (ARBt2rpp)
   L-Arabinose [periplasm] + H+ [periplasm] ⇌ L-Arabinose [cytosol] + H+ [cytosol]
   Genes: araE

164. L-arabinose transport via proton antiport (periplasm) (ARBt3ipp)
   L-Arabinose [cytosol] + H+ [periplasm] → L-Arabinose [periplasm] + H+ [cytosol]
   Genes: ydeA

165. Formate transport via proton symport (uptake only, periplasm) (FORt2pp)
   Formate [periplasm] + H+ [periplasm] → Formate [cytosol] + H+ [cytosol]
   Genes: focA or focB

166. Formate transport via diffusion (cytoplasm to periplasm) (FORtppi)
   Formate [cytosol] → Formate [periplasm]
   Genes: focA or focB

167. Lactose transport via proton aniport (periplasm) (LCTSt3ipp)
   H+ [periplasm] + Lactose C12H22O11 [cytosol] → H+ [cytosol] + Lactose C12H22O11 [periplasm]
   Genes: setA or ydeA or setB

168. Lactose transport via proton symport (periplasm) (LCTStpp)
   H+ [periplasm] + Lactose C12H22O11 [periplasm] ⇌ H+ [cytosol] + Lactose C12H22O11 [cytosol]
   Genes: lacY

Genes: lplT, gabP, atoE, nanT, eamA, eamB, ddpF, ddpD, ddpC, ddpB, ddpA, dppF, dppD, dppC, dppB, dppA, xapB, yaaJ, alsC, alsA, alsB, dcuB, dcuA, btuF, btuD, btuC, tauA, tauB, tauC, ssuB, ssuC, ssuA, yehW, yehX, yehY, osmF, betT, yeaV, cadB, citT, proP, caiT, glcA, lldP, cycA, araG, araF, araH, araE, ydeA, ydgI, uhpT, focA, focB, frlA, dcuC, gntT, idnT, gntP, gntU, lgoT, gudP, garP, exuT, kdgT, ptsG, ptsH, ptsI, crr, malX, manX, manY, manZ, galP, gltP, gltS, glpF, glpT, aqpZ, mhpT, entS, gsiA, gsiB, gsiC, gsiD, msbA, dtpD, dtpA, dtpB, dtpC, brnQ, mtr, yidK, setA, setB, lacY, rhaT, metQ, metI, metN, mmuP, mntH, pnuC, potE, puuP, ttdT, aroP, yddG, tnaB, ygaZ, ygaH, xanQ, xanP, rbsD, rbsA, rbsC, rbsB, ytfQ, ytfT, yjfF, ytfR, yiaM, yiaN, yiaO, xylE, rutG